Reactions with no subsystem in Lactobacillus delbrueckii subsp. bulgaricus ATCC 11842 = JCM 1002 (part 1 of 2)
Subsystem of Lactobacillus delbrueckii subsp. bulgaricus ATCC 11842 = JCM 1002 (Tjmoutinho/Lactobacillus), a genome-scale metabolic model of Lactobacillus delbrueckii subsp. bulgaricus ATCC 11842 = JCM 1002. It holds 261 reactions and 267 genes.

1. N-Acyl-L-aspartate amidohydrolase (rxn00390_c), EC 3.5.1.15
   H2O + N-Acyl-L-aspartate <-> L-Aspartate + Carboxylic acid  (cytosol)
   Genes: 390333_._12_._peg_._1

2. aminopeptidase (rxn12637_c), EC 3.4.13.18
   H2O + gly-asp-L <-> Glycine + L-Aspartate  (cytosol)
   Genes: (390333_._12_._peg_._313 or 390333_._12_._peg_._314) or 390333_._12_._peg_._1813

3. Gly-Phe aminopeptidase (rxn12846_c), EC 3.4.11.2
   H2O + Gly-Phe <-> Glycine + L-Phenylalanine  (cytosol)
   Genes: (390333_._12_._peg_._313 or 390333_._12_._peg_._314) or 390333_._12_._peg_._1813

4. aminopeptidase (rxn12641_c), EC 3.4.13.18
   H2O + L-alanylglycine <-> Glycine + L-Alanine  (cytosol)
   Genes: (390333_._12_._peg_._313 or 390333_._12_._peg_._314) or 390333_._12_._peg_._1813

5. Gly-Try aminopeptidase (rxn12847_c), EC 3.4.11.2
   H2O + Gly-Tyr <-> Glycine + L-Tyrosine  (cytosol)
   Genes: (390333_._12_._peg_._313 or 390333_._12_._peg_._314) or 390333_._12_._peg_._1813

6. aminopeptidase (rxn12646_c), EC 3.4.13.18
   H2O + Gly-Gln <-> Glycine + L-Glutamine  (cytosol)
   Genes: (390333_._12_._peg_._313 or 390333_._12_._peg_._314) or 390333_._12_._peg_._1813

7. Gly-Cys aminopeptidase (rxn12844_c), EC 3.4.11.2
   H2O + Gly-Cys <-> Glycine + L-Cysteine  (cytosol)
   Genes: (390333_._12_._peg_._313 or 390333_._12_._peg_._314) or 390333_._12_._peg_._1813

8. methionyl aminopeptidase (rxn12634_c)
   H2O + gly-glu-L <-> L-Glutamate + Glycine  (cytosol)
   Genes: (390333_._12_._peg_._313 or 390333_._12_._peg_._314) or 390333_._12_._peg_._1813

9. 10-Formyltetrahydrofolate:L-glutamate ligase (ADP-forming) (rxn01210_c), EC 6.3.2.12, 6.3.2.17
   ATP + L-Glutamate + 10-Formyltetrahydrofolate -> ADP + Phosphate + H+ + 10-Formyl-THF-L-glutamate  (cytosol)
   Genes: (390333_._12_._peg_._2429 or 390333_._12_._peg_._2430 or 390333_._12_._peg_._2431 or 390333_._12_._peg_._555 or 390333_._12_._peg_._556 or 390333_._12_._peg_._557 or 390333_._12_._peg_._558) and (390333_._12_._peg_._2429 or 390333_._12_._peg_._2430 or 390333_._12_._peg_._2431 or 390333_._12_._peg_._555 or 390333_._12_._peg_._556 or 390333_._12_._peg_._557 or 390333_._12_._peg_._558)

10. methionyl aminopeptidase (rxn12640_c)
   H2O + ala-L-glu-L <-> L-Glutamate + L-Alanine  (cytosol)
   Genes: (390333_._12_._peg_._313 or 390333_._12_._peg_._314) or 390333_._12_._peg_._1813

11. ATP:L-glutamate 1-phosphotransferase (rxn00181_c), EC 2.7.2.13
   ATP + L-Glutamate + H+ <-> ADP + L-Glutamyl 1-phosphate  (cytosol)
   Genes: 390333_._12_._peg_._427

12. GramPositiveBiomass auto biomass (bio1)
   41.2914 ATP + 0.00793966 NAD + 0.00793966 NADP + 0.00793966 CoA + 0.00793966 FAD + 0.00793966 Pyridoxal phosphate + 0.00793966 S-Adenosyl-L-methionine + 0.261005 L-Glutamate + 0.00793966 Heme + 0.00793966 Mn2+ + 0.409331 Glycine + 0.00793966 Zn2+ + 0.267561 L-Alanine + 0.0424026 GTP + 0.323695 L-Lysine + 0.148326 L-Aspartate + 0.00793966 GSH + 0.00793966 Sulfate + 0.193398 L-Arginine + 0.0261242 CTP + 0.261005 L-Glutamine + 0.216753 L-Serine + 0.00793966 TPP + 0.00793966 Cu2+ + 0.113498 L-Methionine + 0.0282247 UTP + 0.00793966 Ca2+ + 0.0544956 L-Tryptophan + 0.176189 L-Phenylalanine + 41.257 H+ + 0.11104 L-Tyrosine + 0.056954 L-Cysteine + 0.00793966 Tetrahydrofolate + 0.00793966 Cl- + 0.34746 L-Leucine + 0.0134824 dATP + 0.00793966 Putrescine + 0.0819482 L-Histidine + 0.161028 L-Proline + 0.148326 L-Asparagine + 0.00793966 Co2+ + 0.307716 L-Valine + 0.186842 L-Threonine + 0.00793966 Calomide + 0.00793966 10-Formyltetrahydrofolate + 0.00793966 K+ + 0.00793966 Riboflavin + 0.013391 dGTP + 0.00793966 Mg + 0.00793966 Spermidine + 0.270429 L-Isoleucine + 0.00793966 5-Methyltetrahydrofolate + 0.013391 dCTP + 0.0134824 TTP + 0.00793966 Siroheme + 0.00180606 Bactoprenyl diphosphate + 0.00793966 Fe2+ + 0.00793966 fe3 + 0.00180606 tcam + 0.00793966 ACP + 0.00793966 2-Demethylmenaquinone 8 + 0.00793966 Menaquinone 8 + 0.00858713 phosphatidylethanolamine dioctadecanoyl + 0.00858713 Phosphatidylglycerol dioctadecanoyl + 0.00793966 Ubiquinone-8 + 0.00180606 Peptidoglycan polymer (n subunits) + 0.00180606 glycerol teichoic acid (n=45), linked, unsubstituted + 0.00180606 glycerol teichoic acid (n=45), linked, D-ala substituted + 0.00180606 glycerol teichoic acid (n=45), linked, glucose substituted + 0.00858713 Diisoheptadecanoylphosphatidylethanolamine + 0.00858713 Dianteisoheptadecanoylphosphatidylethanolamine + 0.00858713 Diisoheptadecanoylphosphatidylglycerol + 0.00858713 Dianteisoheptadecanoylphosphatidylglycerol + 0.00180606 Stearoyllipoteichoic acid (n=24), linked, unsubstituted + 0.00180606 Isoheptadecanoyllipoteichoic acid (n=24), linked, unsubstituted + 0.00180606 Anteisoheptadecanoyllipoteichoic acid (n=24), linked, unsubstituted + 0.00180606 Stearoyllipoteichoic acid (n=24), linked, glucose substituted + 0.00180606 Isoheptadecanoyllipoteichoic acid (n=24), linked, glucose substituted + 0.00180606 Anteisoheptadecanoyllipoteichoic acid (n=24), linked, glucose substituted + 0.00180606 Stearoyllipoteichoic acid (n=24), linked, N-acetyl-D-glucosamine + 0.00180606 Isoheptadecanoyllipoteichoic acid (n=24), linked, N-acetyl-D-glucosamine + 0.00180606 Anteisoheptadecanoyllipoteichoic acid (n=24), linked, N-acetyl-D-glucosamine + 0.00180606 Stearoyllipoteichoic acid (n=24), linked, D-alanine substituted + 0.00180606 Isoheptadecanoyllipoteichoic acid (n=24), linked, D-alanine substituted + 0.00180606 Anteisoheptadecanoyllipoteichoic acid (n=24), linked, D-alanine substituted + 0.00858713 Stearoylcardiolipin (B. subtilis) + 0.00858713 Isoheptadecanoylcardiolipin (B. subtilis) + 0.00858713 Anteisoheptadecanoylcardiolipin (B. subtilis) + Protein biosynthesis + DNA replication + RNA transcription -> 45.354 H2O + 41.257 ADP + 41.2491 Phosphate + 0.184893 PPi + 0.00793966 Dimethylbenzimidazole + 0.00793966 Cobinamide + Biomass + 0.00793966 apo-ACP + 0.00722423 Peptidoglycan polymer (n-1 subunits)  (cytosol)

13. Peptidoglycan subunit synthesis (rxn10199_c)
   Undecaprenyl-diphospho-N-acetylmuramoyl--N-acetylglucosamine-L-ala-D-glu-meso-2-6-diaminopimeloyl-D-ala-D-ala + Peptidoglycan polymer (n-1 subunits) <-> Bactoprenyl diphosphate + Peptidoglycan polymer (n subunits)  (cytosol)
   Genes: 390333_._12_._peg_._1576 or 390333_._12_._peg_._1577 or 390333_._12_._peg_._2020 or 390333_._12_._peg_._2021

14. Teichoic acid (D-alanine substituted) export (rxn10196_c), EC 3.6.3.40
   Prenol-45n teichoic acid-alanine substituted + Peptidoglycan polymer (n-1 subunits) -> H+ + Undecaprenylphosphate + glycerol teichoic acid (n=45), linked, D-ala substituted  (cytosol)

15. Teichoic acid (glucose substituted) export (rxn10195_c), EC 3.6.3.40
   Prenol-45n teichoic acid-glucose substituted + Peptidoglycan polymer (n-1 subunits) -> H+ + Undecaprenylphosphate + glycerol teichoic acid (n=45), linked, glucose substituted  (cytosol)

16. Teichoic acid (unsubstituted) export (rxn10194_c), EC 3.6.3.40
   Prenol-45n teichoic acid + Peptidoglycan polymer (n-1 subunits) -> H+ + Undecaprenylphosphate + glycerol teichoic acid (n=45), linked, unsubstituted  (cytosol)

17. methionyl aminopeptidase (rxn12644_c)
   H2O + ala-L-Thr-L <-> L-Alanine + L-Threonine  (cytosol)
   Genes: (390333_._12_._peg_._313 or 390333_._12_._peg_._314) or 390333_._12_._peg_._1813

18. aminopeptidase (rxn12639_c), EC 3.4.13.18
   H2O + Ala-Gln <-> L-Alanine + L-Glutamine  (cytosol)
   Genes: (390333_._12_._peg_._313 or 390333_._12_._peg_._314) or 390333_._12_._peg_._1813

19. aminopeptidase (rxn12633_c), EC 3.4.13.18
   H2O + ala-L-asp-L <-> L-Alanine + L-Aspartate  (cytosol)
   Genes: (390333_._12_._peg_._313 or 390333_._12_._peg_._314) or 390333_._12_._peg_._1813

20. aminopeptidase (rxn12642_c), EC 3.4.13.18
   H2O + Ala-His <-> L-Alanine + L-Histidine  (cytosol)
   Genes: (390333_._12_._peg_._313 or 390333_._12_._peg_._314) or 390333_._12_._peg_._1813

21. methionyl aminopeptidase (rxn12636_c)
   H2O + H+ + met-L-ala-L <-> L-Alanine + L-Methionine  (cytosol)
   Genes: (390333_._12_._peg_._313 or 390333_._12_._peg_._314) or 390333_._12_._peg_._1813

22. aminopeptidase (rxn12635_c), EC 3.4.13.18
   H2O + Gly-Met <-> Glycine + L-Methionine  (cytosol)
   Genes: (390333_._12_._peg_._313 or 390333_._12_._peg_._314) or 390333_._12_._peg_._1813

23. Gly-Leu aminopeptidase (rxn12845_c), EC 3.4.11.2
   H2O + Gly-Leu <-> Glycine + L-Leucine  (cytosol)
   Genes: (390333_._12_._peg_._313 or 390333_._12_._peg_._314) or 390333_._12_._peg_._1813

24. Glycodeoxycholate amidohydrolase (rxn03094_c), EC 3.5.1.24
   H2O + Glycodeoxycholate <-> Glycine + Deoxycholate  (cytosol)
   Genes: 390333_._12_._peg_._183 or 390333_._12_._peg_._675 or 390333_._12_._peg_._676

25. methionyl aminopeptidase (rxn12645_c)
   H2O + gly-asn-L <-> Glycine + L-Asparagine  (cytosol)
   Genes: (390333_._12_._peg_._313 or 390333_._12_._peg_._314) or 390333_._12_._peg_._1813

26. Taurodeoxycholate amidohydrolase (rxn03095_c), EC 3.5.1.24
   H2O + Taurodeoxycholate <-> Taurine + Deoxycholate  (cytosol)
   Genes: 390333_._12_._peg_._183 or 390333_._12_._peg_._675 or 390333_._12_._peg_._676

27. thiazole phosphate synthesis (rxn09310_c)
   ATP + L-Tyrosine + L-Cysteine + 1-deoxy-D-xylulose5-phosphate -> H2O + CO2 + PPi + AMP + L-Alanine + 2 H+ + 4-Methyl-5--2-phosphoethyl-thiazole + 4-Hydroxy-benzylalcohol  (cytosol)
   Genes: 390333_._12_._peg_._594 or 390333_._12_._peg_._595

28. O-Succinyl-L-homoserine succinate-lyase (adding cysteine) (rxn01816_c), EC 2.5.1.48
   Succinate + H+ + Cystathionine <-> L-Cysteine + O-Succinyl-L-homoserine  (cytosol)
   Genes: 390333_._12_._peg_._1817

29. O-Acylcarnitine acylhydrolase (rxn06062_c), EC 3.1.1.28
   H2O + O-Acylcarnitine <-> Carboxylic acid + H+ + Carnitine  (cytosol)
   Genes: 390333_._12_._peg_._352

30. isohexadecanoyl-lipoteichoic acid synthesis (n=24), linked, unsubstituted (rxn10297_c), EC 2.7.8.12
   24 CDPglycerol + Diglucosyl-1,2 diisohexadecanoylglycerol <-> 24 CMP + 24 H+ + Isohexadecanoyllipoteichoic acid (n=24), linked, unsubstituted  (cytosol)
   Genes: 390333_._12_._peg_._160 or 390333_._12_._peg_._161

31. isohexadecanoyl-lipoteichoic acid synthesis (n=24), unlinked, D-alanine substituted (rxn10324_c)
   24 ATP + 24 D-Alanine + Isohexadecanoyllipoteichoic acid (n=24), linked, unsubstituted -> 24 PPi + 24 AMP + 48 H+ + Isohexadecanoyllipoteichoic acid (n=24), linked, D-alanine substituted  (cytosol)
   Genes: 390333_._12_._peg_._2444 or 390333_._12_._peg_._2445

32. isohexadecanoyl-lipoteichoic acid synthesis (n=24), linked, glucose substituted (rxn10306_c), EC 2.4.1.52
   24 UDP-glucose + Isohexadecanoyllipoteichoic acid (n=24), linked, unsubstituted <-> 24 UDP + Isohexadecanoyllipoteichoic acid (n=24), linked, glucose substituted  (cytosol)
   Genes: 390333_._12_._peg_._167 or 390333_._12_._peg_._168

33. (S,S)-Butane-2,3-diol:NAD+ oxidoreductase (rxn02632_c)
   NAD + (S,S)-2,3-Butanediol <-> NADH + H+ + (S)-Acetoin  (cytosol)
   Genes: 390333_._12_._peg_._1130

34. [Acyl-carrier-protein] acetyltransferase (rxn05457_c)
   CoA + Myristoyl-ACP <-> Myristoyl-CoA + ACP  (cytosol)
   Genes: 390333_._12_._peg_._2344

35. stearyl-ACP:[acyl-carrier-protein] transferase (rxn05459_c), EC 2.3.1.3
   CoA + H+ + Octodecanoyl-ACP <-> strcoa + ACP  (cytosol)
   Genes: 390333_._12_._peg_._2344

36. 13-methyl-tetra-decanoyl-ACP:[acyl-carrier-protein] transferase (rxn05453_c), EC 2.3.1.0
   CoA + 2 H+ + 13-methyl-tetra-decanoyl-ACP <-> fa3coa + ACP  (cytosol)
   Genes: 390333_._12_._peg_._2344

37. 2-methylbutanoyl-CoA:[acyl-carrier-protein] transferase (rxn05358_c), EC 2.3.1.0
   2-Methylbutyryl-CoA + ACP <-> CoA + H+ + 2-methylbutyryl-ACP  (cytosol)
   Genes: 390333_._12_._peg_._2344

38. 4-methyl-3-oxo-hexanoyl-ACP:malonyl-[acyl-carrier-protein] C-acyltransferase (decarboxylating) (rxn05359_c), EC 2.3.1.0
   Malonyl-acyl-carrierprotein- + 2-methylbutyryl-ACP -> CO2 + ACP + 4-methyl-3-oxo-hexanoyl-ACP  (cytosol)
   Genes: (390333_._12_._peg_._2340 or 390333_._12_._peg_._2341 or 390333_._12_._peg_._2342) and 390333_._12_._peg_._2346

39. 2-methylpropionyl-CoA:[acyl-carrier-protein] transferase (rxn05408_c), EC 2.3.1.0
   Isobutyryl-CoA + ACP <-> CoA + H+ + isobutyryl-ACP  (cytosol)
   Genes: 390333_._12_._peg_._2344

40. 2-methylpropionyl-ACP:malonyl-[acyl-carrier-protein] C-acyltransferase (decarboxylating) (rxn05409_c), EC 2.3.1.0
   Malonyl-acyl-carrierprotein- + isobutyryl-ACP -> CO2 + ACP + 4-methyl-3-oxo-pentanoyl-ACP  (cytosol)
   Genes: (390333_._12_._peg_._2340 or 390333_._12_._peg_._2341 or 390333_._12_._peg_._2342) and 390333_._12_._peg_._2346

41. 14-methyl-hexa-decanoyl-ACP:[acyl-carrier-protein] transferase (rxn05452_c), EC 2.3.1.0
   CoA + 2 H+ + 14-methyl-hexa-decanoyl-ACP <-> fa12coa + ACP  (cytosol)
   Genes: 390333_._12_._peg_._2344

42. anteisoheptadecanoyl-glycerol-3-phosphate O-acyltransferase (rxn10206_c), EC 2.3.1.15
   Glycerol-3-phosphate + fa12coa -> CoA + 1-anteisoheptadecanoyl-sn-glycerol 3-phosphate  (cytosol)

43. anteisoheptadecanoyl-1-acylglycerol-3-phosphate O-acyltransferase (rxn10215_c), EC 2.3.1.51
   fa12coa + 1-anteisoheptadecanoyl-sn-glycerol 3-phosphate -> CoA + H+ + 1,2-dianteisoheptadecanoyl-sn-glycerol 3-phosphate  (cytosol)

44. anteisoheptadecanoyl-phosphatidate cytidylyltransferase (rxn10221_c), EC 2.7.7.41
   CTP + 1,2-dianteisoheptadecanoyl-sn-glycerol 3-phosphate <-> PPi + H+ + CDP-1,2-dianteisoheptadecanoylglycerol  (cytosol)
   Genes: 390333_._12_._peg_._1113 or 390333_._12_._peg_._1114 or 390333_._12_._peg_._1115

45. anteisoheptadecanoyl-CDPdiacylglycerol:sn-glycerol-3-phosphate 3-phosphatidyltransferase (rxn10260_c), EC 2.7.8.5
   Glycerol-3-phosphate + CDP-1,2-dianteisoheptadecanoylglycerol <-> CMP + Dianteisoheptadecanoylphosphatidylglycerophosphate  (cytosol)
   Genes: 390333_._12_._peg_._368 or 390333_._12_._peg_._369 or 390333_._12_._peg_._370

46. anteisoheptadecanoyl-Phosphatidylglycerophosphate phosphohydrolase (rxn10266_c), EC 3.1.3.27
   H2O + Dianteisoheptadecanoylphosphatidylglycerophosphate -> Phosphate + H+ + Dianteisoheptadecanoylphosphatidylglycerol  (cytosol)

47. anteisoheptadecanoyl-cardiolipin synthase (rxn10338_c)
   2 Dianteisoheptadecanoylphosphatidylglycerol -> Glycerol + Anteisoheptadecanoylcardiolipin (B. subtilis)  (cytosol)

48. Glycerophosphodiester phosphodiesterase (Glycerophosphoglycerol) (rxn08669_c), EC 3.1.4.46
   H2O + Glycerophosphoglycerol <-> H+ + Glycerol-3-phosphate + Glycerol  (cytosol)
   Genes: 390333_._12_._peg_._2233 or 390333_._12_._peg_._2234 or 390333_._12_._peg_._2237 or 390333_._12_._peg_._2238

49. isopentadecanoyl-CDPdiacylglycerol:sn-glycerol-3-phosphate 3-phosphatidyltransferase (rxn10262_c), EC 2.7.8.5
   Glycerol-3-phosphate + CDP-1,2-diisopentadecanoylglycerol <-> CMP + Diisopentadecanoylphosphatidylglycerophosphate  (cytosol)
   Genes: 390333_._12_._peg_._368 or 390333_._12_._peg_._369 or 390333_._12_._peg_._370

50. anteisopentadecanoyl-CDPdiacylglycerol:sn-glycerol-3-phosphate 3-phosphatidyltransferase (rxn10263_c), EC 2.7.8.5
   Glycerol-3-phosphate + CDP-1,2-dianteisopentadecanoylglycerol <-> CMP + Dianteisopentadecanoylphosphatidylglycerophosphate  (cytosol)
   Genes: 390333_._12_._peg_._368 or 390333_._12_._peg_._369 or 390333_._12_._peg_._370

51. Phosphatidylglycerol synthase (n-C16:0) (rxn09111_c), EC 2.7.8.5
   Glycerol-3-phosphate + CDP-1,2-dihexadecanoylglycerol <-> CMP + Phosphatidylglycerophosphate dihexadecanoyl  (cytosol)
   Genes: 390333_._12_._peg_._368 or 390333_._12_._peg_._369 or 390333_._12_._peg_._370

52. Phosphatidylglycerol synthase (n-C18:1) (rxn09114_c), EC 2.7.8.5
   Glycerol-3-phosphate + CDP-1,2-dioctadec-11-enoylglycerol <-> CMP + Phosphatidylglycerophosphate dioctadec-11-enoyl  (cytosol)
   Genes: 390333_._12_._peg_._368 or 390333_._12_._peg_._369 or 390333_._12_._peg_._370

53. isohexadecanoyl-CDPdiacylglycerol:sn-glycerol-3-phosphate 3-phosphatidyltransferase (rxn10264_c), EC 2.7.8.5
   Glycerol-3-phosphate + CDP-1,2-diisohexadecanoylglycerol <-> CMP + Diisohexadecanoylphosphatidylglycerophosphate  (cytosol)
   Genes: 390333_._12_._peg_._368 or 390333_._12_._peg_._369 or 390333_._12_._peg_._370

54. Phosphatidylglycerol synthase (n-C18:0) (rxn09113_c), EC 2.7.8.5
   Glycerol-3-phosphate + CDP-1,2-dioctadecanoylglycerol <-> CMP + Phosphatidylglycerophosphate dioctadecanoyl  (cytosol)
   Genes: 390333_._12_._peg_._368 or 390333_._12_._peg_._369 or 390333_._12_._peg_._370

55. Phosphatidylglycerol synthase (n-C14:1) (rxn09110_c), EC 2.7.8.5
   Glycerol-3-phosphate + CDP-1,2-ditetradec-7-enoylglycerol <-> CMP + Phosphatidylglycerophosphate ditetradec-7-enoyl  (cytosol)
   Genes: 390333_._12_._peg_._368 or 390333_._12_._peg_._369 or 390333_._12_._peg_._370

56. Phosphatidylglycerol synthase (n-C14:0) (rxn09109_c), EC 2.7.8.5
   Glycerol-3-phosphate + CDP-1,2-ditetradecanoylglycerol <-> CMP + Phosphatidylglycerophosphate ditetradecanoyl  (cytosol)
   Genes: 390333_._12_._peg_._368 or 390333_._12_._peg_._369 or 390333_._12_._peg_._370

57. isoheptadecanoyl-CDPdiacylglycerol:sn-glycerol-3-phosphate 3-phosphatidyltransferase (rxn10259_c), EC 2.7.8.5
   Glycerol-3-phosphate + CDP-1,2-diisoheptadecanoylglycerol <-> CMP + Diisoheptadecanoylphosphatidylglycerophosphate  (cytosol)
   Genes: 390333_._12_._peg_._368 or 390333_._12_._peg_._369 or 390333_._12_._peg_._370

58. isoheptadecanoyl-Phosphatidylglycerophosphate phosphohydrolase (rxn10265_c), EC 3.1.3.27
   H2O + Diisoheptadecanoylphosphatidylglycerophosphate -> Phosphate + H+ + Diisoheptadecanoylphosphatidylglycerol  (cytosol)

59. isoheptadecanoyl-cardiolipin synthase (rxn10337_c)
   2 Diisoheptadecanoylphosphatidylglycerol -> Glycerol + Isoheptadecanoylcardiolipin (B. subtilis)  (cytosol)

60. isotetradecanoyl-CDPdiacylglycerol:sn-glycerol-3-phosphate 3-phosphatidyltransferase (rxn10261_c), EC 2.7.8.5
   Glycerol-3-phosphate + CDP-1,2-diisotetradecanoylglycerol <-> CMP + Diisotetradecanoylphosphatidylglycerophosphate  (cytosol)
   Genes: 390333_._12_._peg_._368 or 390333_._12_._peg_._369 or 390333_._12_._peg_._370

61. Phosphatidylglycerol synthase (n-C12:0) (rxn09108_c), EC 2.7.8.5
   Glycerol-3-phosphate + CDP-1,2-didodecanoylglycerol <-> CMP + Phosphatidylglycerophosphate didodecanoyl  (cytosol)
   Genes: 390333_._12_._peg_._368 or 390333_._12_._peg_._369 or 390333_._12_._peg_._370

62. Phosphatidylglycerol synthase (n-C16:1) (rxn09112_c), EC 2.7.8.5
   Glycerol-3-phosphate + CDP-1,2-dihexadec-9-enoylglycerol <-> CMP + Phosphatidylglycerophosphate dihexadec-9-enoyl  (cytosol)
   Genes: 390333_._12_._peg_._368 or 390333_._12_._peg_._369 or 390333_._12_._peg_._370

63. Lysophospholipase L2 (2-acylglycerophosphotidate, n-C18:0) (rxn08822_c), EC 3.1.1.5
   2 H+ + Glycerol-3-phosphate + ocdca -> H2O + 2-octadecanoyl-sn-glycerol 3-phosphate  (cytosol)

64. Phospholipase A1 (phosphatidate, n-C18:0) (periplasm) (rxn09128_c), EC 3.1.1.32
   H+ + ocdca + 2-octadecanoyl-sn-glycerol 3-phosphate -> H2O + 1,2-dioctadecanoyl-sn-glycerol 3-phosphate  (cytosol)

65. CDP-diacylglycerol synthetase (n-C18:0) (rxn08311_c), EC 2.7.7.41
   CTP + 1,2-dioctadecanoyl-sn-glycerol 3-phosphate <-> PPi + H+ + CDP-1,2-dioctadecanoylglycerol  (cytosol)
   Genes: 390333_._12_._peg_._1113 or 390333_._12_._peg_._1114 or 390333_._12_._peg_._1115

66. Phosphatidate phosphatase (n-C18:0) (rxn09067_c), EC 3.1.3.4
   H2O + 1,2-dioctadecanoyl-sn-glycerol 3-phosphate -> Phosphate + H+ + 1,2-Diacyl-sn-glycerol dioctadecanoyl  (cytosol)

67. stearoyl-UDP-glucosyltransferase (monoglucosyl) (rxn10282_c)
   UDP-glucose + 1,2-Diacyl-sn-glycerol dioctadecanoyl -> UDP + Monoglucosyl-1,2 distearoylglycerol  (cytosol)

68. stearoyl-UDP-glucosyltransferase (diglucosyl) (rxn10273_c)
   UDP-glucose + Monoglucosyl-1,2 distearoylglycerol -> UDP + Diglucosyl-1,2 distearoylglycerol  (cytosol)

69. stearoyl-lipoteichoic acid synthesis (n=24), linked, unsubstituted (rxn10291_c), EC 2.7.8.12
   24 CDPglycerol + Diglucosyl-1,2 distearoylglycerol <-> 24 CMP + 24 H+ + Stearoyllipoteichoic acid (n=24), linked, unsubstituted  (cytosol)
   Genes: 390333_._12_._peg_._160 or 390333_._12_._peg_._161

70. stearoyl-lipoteichoic acid synthesis (n=24), linked, glucose substituted (rxn10300_c), EC 2.4.1.52
   24 UDP-glucose + Stearoyllipoteichoic acid (n=24), linked, unsubstituted <-> 24 UDP + Stearoyllipoteichoic acid (n=24), linked, glucose substituted  (cytosol)
   Genes: 390333_._12_._peg_._167 or 390333_._12_._peg_._168

71. stearoyl-lipoteichoic acid synthesis (n=24), unlinked, D-alanine substituted (rxn10318_c)
   24 ATP + 24 D-Alanine + Stearoyllipoteichoic acid (n=24), linked, unsubstituted -> 24 PPi + 24 AMP + 48 H+ + Stearoyllipoteichoic acid (n=24), linked, D-alanine substituted  (cytosol)
   Genes: 390333_._12_._peg_._2444 or 390333_._12_._peg_._2445

72. stearoyl-lipoteichoic acid synthesis (n=24), linked, N-acetylglucosamine substituted (rxn10309_c), EC 2.7.8.-
   24 UDP-N-acetylglucosamine + Stearoyllipoteichoic acid (n=24), linked, unsubstituted -> 24 UDP + Stearoyllipoteichoic acid (n=24), linked, N-acetyl-D-glucosamine  (cytosol)

73. isoheptadecanoyl-glycerol-3-phosphate O-acyltransferase (rxn10205_c), EC 2.3.1.15
   Glycerol-3-phosphate + fa11coa -> CoA + 1-isoheptadecanoyl-sn-glycerol 3-phosphate  (cytosol)

74. isoheptadecanoyl-1-acylglycerol-3-phosphate O-acyltransferase (rxn10214_c), EC 2.3.1.51
   fa11coa + 1-isoheptadecanoyl-sn-glycerol 3-phosphate -> CoA + H+ + 1,2-diisoheptadecanoyl-sn-glycerol 3-phosphate  (cytosol)

75. isoheptadecanoyl-phosphatidate cytidylyltransferase (rxn10220_c), EC 2.7.7.41
   CTP + 1,2-diisoheptadecanoyl-sn-glycerol 3-phosphate <-> PPi + H+ + CDP-1,2-diisoheptadecanoylglycerol  (cytosol)
   Genes: 390333_._12_._peg_._1113 or 390333_._12_._peg_._1114 or 390333_._12_._peg_._1115

76. isoheptadecanoyl-CDPdiacylglycerol-serine O-phosphatidyltransferase (rxn10226_c), EC 2.7.8.8
   L-Serine + CDP-1,2-diisoheptadecanoylglycerol -> CMP + 2 H+ + Diisoheptadecanoylphosphatidylserine  (cytosol)

77. isoheptadecanoyl-phosphatidylserine decarboxylase (rxn10232_c), EC 4.1.1.65
   2 H+ + Diisoheptadecanoylphosphatidylserine -> CO2 + Diisoheptadecanoylphosphatidylethanolamine  (cytosol)

78. isoheptadecanoyl-phosphatidic acid phosphatase (rxn10238_c), EC 3.1.3.4
   H2O + 1,2-diisoheptadecanoyl-sn-glycerol 3-phosphate -> Phosphate + H+ + 1,2-Diisoheptadecanoyl-sn-glycerol  (cytosol)

79. isoheptadecanoyl-UDP-glucosyltransferase (monoglucosyl) (rxn10283_c)
   UDP-glucose + 1,2-Diisoheptadecanoyl-sn-glycerol -> UDP + Monoglucosyl-1,2 diisoheptadecanoylglycerol  (cytosol)

80. isoheptadecanoyl-UDP-glucosyltransferase (diglucosyl) (rxn10274_c)
   UDP-glucose + Monoglucosyl-1,2 diisoheptadecanoylglycerol -> UDP + Diglucosyl-1,2 diisoheptadecanoylglycerol  (cytosol)

81. isoheptadecanoyl-lipoteichoic acid synthesis (n=24), linked, unsubstituted (rxn10292_c), EC 2.7.8.12
   24 CDPglycerol + Diglucosyl-1,2 diisoheptadecanoylglycerol <-> 24 CMP + 24 H+ + Isoheptadecanoyllipoteichoic acid (n=24), linked, unsubstituted  (cytosol)
   Genes: 390333_._12_._peg_._160 or 390333_._12_._peg_._161

82. isoheptadecanoyl-lipoteichoic acid synthesis (n=24), linked, glucose substituted (rxn10301_c), EC 2.4.1.52
   24 UDP-glucose + Isoheptadecanoyllipoteichoic acid (n=24), linked, unsubstituted <-> 24 UDP + Isoheptadecanoyllipoteichoic acid (n=24), linked, glucose substituted  (cytosol)
   Genes: 390333_._12_._peg_._167 or 390333_._12_._peg_._168

83. isoheptadecanoyl-lipoteichoic acid synthesis (n=24), unlinked, D-alanine substituted (rxn10319_c)
   24 ATP + 24 D-Alanine + Isoheptadecanoyllipoteichoic acid (n=24), linked, unsubstituted -> 24 PPi + 24 AMP + 48 H+ + Isoheptadecanoyllipoteichoic acid (n=24), linked, D-alanine substituted  (cytosol)
   Genes: 390333_._12_._peg_._2444 or 390333_._12_._peg_._2445

84. isoheptadecanoyl-lipoteichoic acid synthesis (n=24), linked, N-acetylglucosamine substituted (rxn10310_c), EC 2.7.8.-
   24 UDP-N-acetylglucosamine + Isoheptadecanoyllipoteichoic acid (n=24), linked, unsubstituted -> 24 UDP + Isoheptadecanoyllipoteichoic acid (n=24), linked, N-acetyl-D-glucosamine  (cytosol)

85. anteisoheptadecanoyl-CDPdiacylglycerol-serine O-phosphatidyltransferase (rxn10227_c), EC 2.7.8.8
   L-Serine + CDP-1,2-dianteisoheptadecanoylglycerol -> CMP + 2 H+ + Dianteisoheptadecanoylphosphatidylserine  (cytosol)

86. anteisoheptadecanoyl-phosphatidylserine decarboxylase (rxn10233_c), EC 4.1.1.65
   2 H+ + Dianteisoheptadecanoylphosphatidylserine -> CO2 + Dianteisoheptadecanoylphosphatidylethanolamine  (cytosol)

87. anteisoheptadecanoyl-phosphatidic acid phosphatase (rxn10239_c), EC 3.1.3.4
   H2O + 1,2-dianteisoheptadecanoyl-sn-glycerol 3-phosphate -> Phosphate + H+ + 1,2-Dianteisoheptadecanoyl-sn-glycerol  (cytosol)

88. anteisoheptadecanoyl-UDP-glucosyltransferase (monoglucosyl) (rxn10284_c)
   UDP-glucose + 1,2-Dianteisoheptadecanoyl-sn-glycerol -> UDP + Monoglucosyl-1,2 dianteisoheptadecanoylglycerol  (cytosol)

89. anteisoheptadecanoyl-UDP-glucosyltransferase (diglucosyl) (rxn10275_c)
   UDP-glucose + Monoglucosyl-1,2 dianteisoheptadecanoylglycerol -> UDP + Diglucosyl-1,2 dianteisoheptadecanoylglycerol  (cytosol)

90. anteisoheptadecanoyl-lipoteichoic acid synthesis (n=24), linked, unsubstituted (rxn10293_c), EC 2.7.8.12
   24 CDPglycerol + Diglucosyl-1,2 dianteisoheptadecanoylglycerol <-> 24 CMP + 24 H+ + Anteisoheptadecanoyllipoteichoic acid (n=24), linked, unsubstituted  (cytosol)
   Genes: 390333_._12_._peg_._160 or 390333_._12_._peg_._161

91. anteisoheptadecanoyl-lipoteichoic acid synthesis (n=24), linked, glucose substituted (rxn10302_c), EC 2.4.1.52
   24 UDP-glucose + Anteisoheptadecanoyllipoteichoic acid (n=24), linked, unsubstituted <-> 24 UDP + Anteisoheptadecanoyllipoteichoic acid (n=24), linked, glucose substituted  (cytosol)
   Genes: 390333_._12_._peg_._167 or 390333_._12_._peg_._168

92. anteisoheptadecanoyl-lipoteichoic acid synthesis (n=24), unlinked, D-alanine substituted (rxn10320_c)
   24 ATP + 24 D-Alanine + Anteisoheptadecanoyllipoteichoic acid (n=24), linked, unsubstituted -> 24 PPi + 24 AMP + 48 H+ + Anteisoheptadecanoyllipoteichoic acid (n=24), linked, D-alanine substituted  (cytosol)
   Genes: 390333_._12_._peg_._2444 or 390333_._12_._peg_._2445

93. anteisoheptadecanoyl-lipoteichoic acid synthesis (n=24), linked, N-acetylglucosamine substituted (rxn10311_c), EC 2.7.8.-
   24 UDP-N-acetylglucosamine + Anteisoheptadecanoyllipoteichoic acid (n=24), linked, unsubstituted -> 24 UDP + Anteisoheptadecanoyllipoteichoic acid (n=24), linked, N-acetyl-D-glucosamine  (cytosol)

94. 12-methyl-tetra-decanoyl-ACP:[acyl-carrier-protein] transferase (rxn05451_c), EC 2.3.1.0
   CoA + 2 H+ + 12-methyl-tetra-decanoyl-ACP <-> fa4coa + ACP  (cytosol)
   Genes: 390333_._12_._peg_._2344

95. 12-methyl-tridecanoyl-ACP:[acyl-carrier-protein] transferase (rxn05455_c), EC 2.3.1.0
   CoA + 2 H+ + 12-methyl-tridecanoyl-ACP <-> fa1coa + ACP  (cytosol)
   Genes: 390333_._12_._peg_._2344

96. 15-methyl-hexa-decanoyl-ACP:[acyl-carrier-protein] transferase (rxn05454_c), EC 2.3.1.0
   CoA + 2 H+ + 15-methyl-hexa-decanoyl-ACP <-> fa11coa + ACP  (cytosol)
   Genes: 390333_._12_._peg_._2344

97. 14-methyl-pentadecanoyl-ACP:[acyl-carrier-protein] transferase (rxn05456_c), EC 2.3.1.0
   CoA + 2 H+ + 14-methyl-pentadecanoyl-ACP <-> fa6coa + ACP  (cytosol)
   Genes: 390333_._12_._peg_._2344

98. 3-methylbutanoyl-CoA:[acyl-carrier-protein] transferase (rxn05383_c), EC 2.3.1.0
   Isovaleryl-CoA + ACP <-> CoA + H+ + isovaleryl-ACP  (cytosol)
   Genes: 390333_._12_._peg_._2344

99. 3-methylbutanoyl-ACP:malonyl-[acyl-carrier-protein] C-acyltransferase (decarboxylating) (rxn05384_c), EC 2.3.1.0
   Malonyl-acyl-carrierprotein- + isovaleryl-ACP -> CO2 + ACP + 5-methyl-3-oxo-hexanoyl-ACP  (cytosol)
   Genes: (390333_._12_._peg_._2340 or 390333_._12_._peg_._2341 or 390333_._12_._peg_._2342) and 390333_._12_._peg_._2346

100. 5-methyl-3-oxo-hexanoyl-ACP:NADP+ oxidoreductase (rxn05385_c), EC 1.1.1.0
   NADPH + H+ + 5-methyl-3-oxo-hexanoyl-ACP -> NADP + 5-methyl-3-hydroxy-hexanoyl-ACP  (cytosol)

101. 5-methyl-3-hydroxy-hexanoyl-ACP hydro-lyase (rxn05386_c), EC 4.2.1.0
   5-methyl-3-hydroxy-hexanoyl-ACP -> H2O + 5-methyl-trans-hex-2-enoyl-ACP  (cytosol)

102. 5-methyl-trans-hex-2-enoyl-ACP:NAD+ oxidoreductase (A-specific) (rxn05439_c), EC 1.3.1.0
   NADH + H+ + 5-methyl-trans-hex-2-enoyl-ACP -> NAD + 5-methyl-hexanoyl-ACP  (cytosol)
   Genes: 390333_._12_._peg_._2355

103. 5-methyl-hexanoyl-ACP:malonyl-[acyl-carrier-protein] C-acyltransferase (decarboxylating) (rxn05388_c), EC 2.3.1.0
   Malonyl-acyl-carrierprotein- + 5-methyl-hexanoyl-ACP -> CO2 + ACP + 7-methyl-3-oxo-octanoyl-ACP  (cytosol)
   Genes: (390333_._12_._peg_._2340 or 390333_._12_._peg_._2341 or 390333_._12_._peg_._2342) and 390333_._12_._peg_._2346

104. 7-methyl-3-oxo-octanoyl-ACP:NADP+ oxidoreductase (rxn05389_c), EC 1.1.1.0
   NADPH + H+ + 7-methyl-3-oxo-octanoyl-ACP -> NADP + 7-methyl-3-hydroxy-octanoyl-ACP  (cytosol)

105. 7-methyl-3-hydroxy-octanoyl-ACP hydro-lyase (rxn05390_c), EC 4.2.1.0
   7-methyl-3-hydroxy-octanoyl-ACP -> H2O + 7-methyl-trans-oct-2-enoyl-ACP  (cytosol)

106. 7-methyl-trans-oct-2-enoyl-ACP:NAD+ oxidoreductase (A-specific) (rxn05440_c), EC 1.3.1.0
   NADH + H+ + 7-methyl-trans-oct-2-enoyl-ACP -> NAD + 7-methyl-octanoyl-ACP  (cytosol)
   Genes: 390333_._12_._peg_._2355

107. 7-methyl-octanoyl-ACP:malonyl-[acyl-carrier-protein] C-acyltransferase (decarboxylating) (rxn05392_c), EC 2.3.1.0
   Malonyl-acyl-carrierprotein- + 7-methyl-octanoyl-ACP -> CO2 + ACP + 9-methyl-3-oxo-decanoyl-ACP  (cytosol)
   Genes: (390333_._12_._peg_._2340 or 390333_._12_._peg_._2341 or 390333_._12_._peg_._2342) and 390333_._12_._peg_._2346

108. 9-methyl-3-oxo-decanoyl-ACP:NADP+ oxidoreductase (rxn05393_c), EC 1.1.1.0
   NADPH + H+ + 9-methyl-3-oxo-decanoyl-ACP -> NADP + 9-methyl-3-hydroxy-decanoyl-ACP  (cytosol)

109. 9-methyl-3-hydroxy-decanoyl-ACP hydro-lyase (rxn05394_c), EC 4.2.1.0
   9-methyl-3-hydroxy-decanoyl-ACP -> H2O + 9-methyl-trans-dec-2-enoyl-ACP  (cytosol)

110. 9-methyl-trans-dec-2-enoyl-ACP:NAD+ oxidoreductase (A-specific) (rxn05441_c), EC 1.3.1.0
   NADH + H+ + 9-methyl-trans-dec-2-enoyl-ACP -> NAD + 9-methyl-decanoyl-ACP  (cytosol)
   Genes: 390333_._12_._peg_._2355

111. 9-methyl-decanoyl-ACP:malonyl-[acyl-carrier-protein] C-acyltransferase (decarboxylating) (rxn05396_c), EC 2.3.1.0
   Malonyl-acyl-carrierprotein- + 9-methyl-decanoyl-ACP -> CO2 + ACP + 11-methyl-3-oxo-dodecanoyl-ACP  (cytosol)
   Genes: (390333_._12_._peg_._2340 or 390333_._12_._peg_._2341 or 390333_._12_._peg_._2342) and 390333_._12_._peg_._2346

112. 11-methyl-3-oxo-dodecanoyl-ACP:NADP+ oxidoreductase (rxn05397_c), EC 1.1.1.0
   NADPH + H+ + 11-methyl-3-oxo-dodecanoyl-ACP -> NADP + 11-methyl-3-hydroxy-dodecanoyl-ACP  (cytosol)

113. 11-methyl-3-hydroxy-dodecanoyl-ACP hydro-lyase (rxn05398_c), EC 4.2.1.0
   11-methyl-3-hydroxy-dodecanoyl-ACP -> H2O + 11-methyl-trans-dodec-2-enoyl-ACP  (cytosol)

114. 11-methyl-trans-dodec-2-enoyl-ACP:NAD+ oxidoreductase (A-specific) (rxn05442_c), EC 1.3.1.0
   NADH + H+ + 11-methyl-trans-dodec-2-enoyl-ACP -> NAD + 11-methyl-dodecanoyl-ACP  (cytosol)
   Genes: 390333_._12_._peg_._2355

115. 11-methyl-dodecanoyl-ACP:malonyl-[acyl-carrier-protein] C-acyltransferase (decarboxylating) (rxn05400_c), EC 2.3.1.0
   Malonyl-acyl-carrierprotein- + 11-methyl-dodecanoyl-ACP -> CO2 + ACP + 13-methyl-3-oxo-tetra-decanoyl-ACP  (cytosol)
   Genes: (390333_._12_._peg_._2340 or 390333_._12_._peg_._2341 or 390333_._12_._peg_._2342) and 390333_._12_._peg_._2346

116. 13-methyl-3-oxo-tetra-decanoyl-ACP:NADP+ oxidoreductase (rxn05401_c), EC 1.1.1.0
   NADPH + H+ + 13-methyl-3-oxo-tetra-decanoyl-ACP -> NADP + 13-methyl-3-hydroxy-tetra-decanoyl-ACP  (cytosol)

117. 13-methyl-3-hydroxy-tetra-decanoyl-ACP hydro-lyase (rxn05402_c), EC 4.2.1.0
   13-methyl-3-hydroxy-tetra-decanoyl-ACP -> H2O + 13-methyl-trans-tetra-dec-2-enoyl-ACP  (cytosol)

118. 13-methyl-trans-tetra-dec-2-enoyl-ACP:NAD+ oxidoreductase (A-specific) (rxn05443_c), EC 1.3.1.0
   NADH + H+ + 13-methyl-trans-tetra-dec-2-enoyl-ACP -> NAD + 13-methyl-tetra-decanoyl-ACP  (cytosol)
   Genes: 390333_._12_._peg_._2355

119. 13-methyl-tetra-decanoyl-ACP:malonyl-[acyl-carrier-protein] C-acyltransferase (decarboxylating) (rxn05404_c), EC 2.3.1.0
   Malonyl-acyl-carrierprotein- + 13-methyl-tetra-decanoyl-ACP -> CO2 + ACP + 15-methyl-3-oxo-hexa-decanoyl-ACP  (cytosol)
   Genes: (390333_._12_._peg_._2340 or 390333_._12_._peg_._2341 or 390333_._12_._peg_._2342) and 390333_._12_._peg_._2346

120. 15-methyl-3-oxo-hexa-decanoyl-ACP:NADP+ oxidoreductase (rxn05405_c), EC 1.1.1.0
   NADPH + H+ + 15-methyl-3-oxo-hexa-decanoyl-ACP -> NADP + 15-methyl-3-hydroxy-hexa-decanoyl-ACP  (cytosol)

121. 15-methyl-3-hydroxy-hexa-decanoyl-ACP hydro-lyase (rxn05406_c), EC 4.2.1.0
   15-methyl-3-hydroxy-hexa-decanoyl-ACP -> H2O + 15-methyl-trans-hexa-dec-2-enoyl-ACP  (cytosol)

122. 15-methyl-trans-hexa-dec-2-enoyl-ACP:NAD+ oxidoreductase (A-specific) (rxn05444_c), EC 1.3.1.0
   NADH + H+ + 15-methyl-trans-hexa-dec-2-enoyl-ACP -> NAD + 15-methyl-hexa-decanoyl-ACP  (cytosol)
   Genes: 390333_._12_._peg_._2355

123. 4-methyl-3-oxo-hexanoyl-ACP:NADP+ oxidoreductase (rxn05360_c), EC 1.1.1.0
   NADPH + H+ + 4-methyl-3-oxo-hexanoyl-ACP -> NADP + 4-methyl-3-hydroxy-hexanoyl-ACP  (cytosol)

124. 4-methyl-3-hydroxy-hexanoyl-ACP hydro-lyase (rxn05361_c), EC 4.2.1.0
   4-methyl-3-hydroxy-hexanoyl-ACP -> H2O + 4-methyl-trans-hex-2-enoyl-ACP  (cytosol)

125. 4-methyl-trans-hex-2-enoyl-ACP:NAD+ oxidoreductase (A-specific) (rxn05433_c), EC 1.3.1.0
   NADH + H+ + 4-methyl-trans-hex-2-enoyl-ACP -> NAD + 4-methyl-hexanoyl-ACP  (cytosol)
   Genes: 390333_._12_._peg_._2355

126. 4-methyl-hexanoyl-ACP:malonyl-[acyl-carrier-protein] C-acyltransferase (decarboxylating) (rxn05363_c), EC 2.3.1.0
   Malonyl-acyl-carrierprotein- + 4-methyl-hexanoyl-ACP -> CO2 + ACP + 6-methyl-3-oxo-octanoyl-ACP  (cytosol)
   Genes: (390333_._12_._peg_._2340 or 390333_._12_._peg_._2341 or 390333_._12_._peg_._2342) and 390333_._12_._peg_._2346

127. 6-methyl-3-oxo-octanoyl-ACP:NADP+ oxidoreductase (rxn05364_c), EC 1.1.1.0
   NADPH + H+ + 6-methyl-3-oxo-octanoyl-ACP -> NADP + 6-methyl-3-hydroxy-octanoyl-ACP  (cytosol)

128. 6-methyl-3-hydroxy-octanoyl-ACP hydro-lyase (rxn05365_c), EC 4.2.1.0
   6-methyl-3-hydroxy-octanoyl-ACP -> H2O + 6-methyl-trans-oct-2-enoyl-ACP  (cytosol)

129. 6-methyl-trans-oct-2-enoyl-ACP:NAD+ oxidoreductase (A-specific) (rxn05434_c), EC 1.3.1.0
   NADH + H+ + 6-methyl-trans-oct-2-enoyl-ACP -> NAD + 6-methyl-octanoyl-ACP  (cytosol)
   Genes: 390333_._12_._peg_._2355

130. 6-methyl-octanoyl-ACP:malonyl-[acyl-carrier-protein] C-acyltransferase (decarboxylating) (rxn05367_c), EC 2.3.1.0
   Malonyl-acyl-carrierprotein- + 6-methyl-octanoyl-ACP -> CO2 + ACP + 8-methyl-3-oxo-decanoyl-ACP  (cytosol)
   Genes: (390333_._12_._peg_._2340 or 390333_._12_._peg_._2341 or 390333_._12_._peg_._2342) and 390333_._12_._peg_._2346

131. 8-methyl-3-oxo-decanoyl-ACP:NADP+ oxidoreductase (rxn05368_c), EC 1.1.1.0
   NADPH + H+ + 8-methyl-3-oxo-decanoyl-ACP -> NADP + 8-methyl-3-hydroxy-decanoyl-ACP  (cytosol)

132. 8-methyl-3-hydroxy-decanoyl-ACP hydro-lyase (rxn05369_c), EC 4.2.1.0
   8-methyl-3-hydroxy-decanoyl-ACP -> H2O + 8-methyl-trans-dec-2-enoyl-ACP  (cytosol)

133. 8-methyl-trans-dec-2-enoyl-ACP:NAD+ oxidoreductase (A-specific) (rxn05435_c), EC 1.3.1.0
   NADH + H+ + 8-methyl-trans-dec-2-enoyl-ACP -> NAD + 8-methyl-decanoyl-ACP  (cytosol)
   Genes: 390333_._12_._peg_._2355